Cardiolipin Biosynthesis CL(18:0/22:6(4Z,7Z,10Z,13Z,16Z,19Z)/22:6(4Z,7Z,10Z,13Z,16Z,19Z)/18:4(6Z,9Z,12Z,15Z)) (SMP0213786)

Organism: Homo sapiens
Category: Metabolite Pathway / Metabolic

Summary:
Cardiolipin (CL) is an important component of the inner mitochondrial membrane where it constitutes about 20% of the total lipid composition. It is essential for the optimal function of numerous enzymes that are involved in mitochondrial energy metabolism (Wikipedia). Cardiolipin biosynthesis occurs mainly in the mitochondria, but there also exists an alternative synthesis route for CDP-diacylglycerol that takes place in the endoplasmic reticulum. This second route may supplement this pathway. All membrane-localized enzymes are coloured dark green in the image. First, dihydroxyacetone phosphate (or glycerone phosphate) from glycolysis is used by the cytosolic enzyme glycerol-3-phosphate dehydrogenase [NAD(+)] to synthesize sn-glycerol 3-phosphate. Second, the mitochondrial outer membrane enzyme glycerol-3-phosphate acyltransferase esterifies an acyl-group to the sn-1 position of sn-glycerol 3-phosphate to form 1-acyl-sn-glycerol 3-phosphate (lysophosphatidic acid or LPA). Third, the enzyme 1-acyl-sn-glycerol-3-phosphate acyltransferase converts LPA into phosphatidic acid (PA or 1,2-diacyl-sn-glycerol 3-phosphate) by esterifying an acyl-group to the sn-2 position of the glycerol backbone. PA is then transferred to the inner mitochondrial membrane to continue cardiolipin synthesis. Fourth, magnesium-dependent phosphatidate cytidylyltransferase catalyzes the conversion of PA into CDP-diacylglycerol. Fifth, CDP-diacylglycerol--glycerol-3-phosphate 3-phosphatidyltransferase synthesizes phosphatidylglycerophosphate (PGP). Sixth, phosphatidylglycerophosphatase and protein-tyrosine phosphatase dephosphorylates PGP to form phosphatidylglycerol (PG). Last, cardiolipin synthase catalyzes the synthesis of cardiolipin by transferring a phosphatidyl group from a second CDP-diacylglycerol to PG. It requires a divalent metal cation cofactor.

Proteins:
Glycerol-3-phosphate dehydrogenase [NAD(+)], cytoplasmic (GPD1, P21695); 1-Acyl-sn-glycerol-3-phosphate acyltransferase epsilon (AGPAT5, Q9NUQ2); Phosphatidate cytidylyltransferase 2 (CDS2, O95674); CDP-diacylglycerol--glycerol-3-phosphate 3-phosphatidyltransferase, mitochondrial (PGS1, Q32NB8); Phosphatidylglycerophosphatase and protein-tyrosine phosphatase 1 (PTPMT1, Q8WUK0); Cardiolipin synthase (CRLS1, Q9UJA2); Glycerol-3-phosphate acyltransferase

Genes in the diagram:
GPAM

Metabolites:
CDP-DG(18:0/22:6(4Z,7Z,10Z,13Z,16Z,19Z)); Coenzyme A; Cytidine monophosphate; Cytidine triphosphate; Dihydroxyacetone phosphate; Docosahexaenoyl-CoA; Glycerol 3-phosphate; Heptadecanoyl-CoA; Hydrogen Ion; LysoPA(18:0/0:0); NAD; NADH; PA(18:0/22:6(4Z,7Z,10Z,13Z,16Z,19Z)); PG(16:0/16:0); PGP(18:0/22:6(4Z,7Z,10Z,13Z,16Z,19Z)); Phosphate; Pyrophosphate; Water

Reactions among these elements:
1. Dihydroxyacetone phosphate + NADH => Glycerol 3-phosphate + NAD; catalysed by Glycerol-3-phosphate dehydrogenase [NAD(+)], cytoplasmic (GPD1)
2. LysoPA(18:0/0:0) + Docosahexaenoyl-CoA => PA(18:0/22:6(4Z,7Z,10Z,13Z,16Z,19Z)) + Coenzyme A; catalysed by 1-Acyl-sn-glycerol-3-phosphate acyltransferase epsilon (AGPAT5)
3. Cytidine triphosphate + PA(18:0/22:6(4Z,7Z,10Z,13Z,16Z,19Z)) => Pyrophosphate + CDP-DG(18:0/22:6(4Z,7Z,10Z,13Z,16Z,19Z)); catalysed by Phosphatidate cytidylyltransferase 2 (CDS2)
4. CDP-DG(18:0/22:6(4Z,7Z,10Z,13Z,16Z,19Z)) + Glycerol 3-phosphate => PGP(18:0/22:6(4Z,7Z,10Z,13Z,16Z,19Z)) + Cytidine monophosphate; catalysed by CDP-diacylglycerol--glycerol-3-phosphate 3-phosphatidyltransferase, mitochondrial (PGS1)

References:
PMID 16678169, PMID 21173190, PMID 22409430, PMID 16460752, PMID 24549054, PMID 7772607, PMID 14702039, PMID 17974005